panAcidaminococcus_fermentans (opencobra/cobratoolbox): Glycerophospholipid metabolism
Organism: Acidaminococcus fermentans DSM 20731
106 reactions and 13 genes.

1. S-adenosylhomocysteine nucleosidase (AHCYSNS), EC 3.2.2.9
   S-Adenosyl-L-homocysteine + H2O → Adenine + S-Ribosyl-L-homocysteine  (cytosol)

2. 14-methyl-hexa-decanoyl-ACP[acyl-carrier-protein] transferase (AIHPDCOATA)
   14-methyl-hexa-decanoyl-ACP + CoA ⇌ acyl carrier protein + fa12coa,Anteiso-C17:0 CoA Anteisoheptadecanoyl-CoA  (cytosol)
   Genes: g.2555.peg.117

3. 2-methylbutanoyl-CoA[acyl-carrier-protein] transferase (2MBCOATA)
   2-methylbutanoyl-CoA(4-) + acyl carrier protein ⇌ 2-methylbutanoyl-ACP,2-methylbutyryl-ACP + CoA  (cytosol)
   Genes: g.2555.peg.117

4. 12-methyl-tetra-decanoyl-ACP[acyl-carrier-protein] transferase (AIPDCOATA)
   12-methyl-tetra-decanoyl-ACP + CoA ⇌ acyl carrier protein + fa4coa,Anteiso-C15:0 CoA Anteisopentadecanoyl-CoA  (cytosol)
   Genes: g.2555.peg.117

5. 2-methylpropionyl-CoA[acyl-carrier-protein] transferase (IBCOATA)
   acyl carrier protein + isobutyryl-CoA(4-) ⇌ 2-methylpropionyl-ACP,isobutyryl-ACP + CoA  (cytosol)
   Genes: g.2555.peg.117

6. 14-methyl-pentadecanoyl-ACP[acyl-carrier-protein] transferase (IHDCOATA)
   14-methyl-pentadecanoyl-ACP + CoA ⇌ acyl carrier protein + fa6coa,Iso-C16:0 CoA Isohexadecanoyl-CoA  (cytosol)
   Genes: g.2555.peg.117

7. 15-methyl-hexa-decanoyl-ACP[acyl-carrier-protein] transferase (IHPDCOATA)
   15-methyl-hexa-decanoyl-ACP + CoA ⇌ acyl carrier protein + fa11coa, Iso-C17:0 CoA Isoheptadecanoyl-CoA  (cytosol)
   Genes: g.2555.peg.117

8. 13-methyl-tetra-decanoyl-ACP[acyl-carrier-protein] transferase (IPDCOATA)
   13-methyl-tetra-decanoyl-ACP + CoA ⇌ acyl carrier protein + fa3coa,Iso-C15:0 CoA Isopentadecanoyl-CoA  (cytosol)
   Genes: g.2555.peg.117

9. 12-methyl-tridecanoyl-ACP[acyl-carrier-protein] transferase (ITDCOATA)
   12-methyl-tridecanoyl-ACP + CoA ⇌ acyl carrier protein + fa1coa,Iso-C14:0 CoA Isotetradecanoyl-CoA  (cytosol)
   Genes: g.2555.peg.117

10. 3-methylbutanoyl-CoA[acyl-carrier-protein] transferase (IVCOATA)
   acyl carrier protein + Isovaleryl-CoA ⇌ 3-methylbutanoyl-ACP,isovaleryl-ACP + CoA  (cytosol)
   Genes: g.2555.peg.117

11. hexadecanoyl-ACP[acyl-carrier-protein] transferase (PMTCOATA)
   CoA + Palmitoyl-ACP (n-C16:0ACP) ⇌ acyl carrier protein + Palmitoyl-CoA (n-C16:0CoA)  (cytosol)
   Genes: g.2555.peg.117

12. stearyl-ACP[acyl-carrier-protein] transferase (STCOATA)
   CoA + Octadecanoyl-ACP (n-C18:0ACP) ⇌ acyl carrier protein + Stearoyl-CoA (n-C18:0CoA)  (cytosol)
   Genes: g.2555.peg.117

13. tetradecanoyl-ACP[acyl-carrier-protein] transferase (TDCOATA)
   CoA + Myristoyl-ACP (n-C14:0ACP) ⇌ acyl carrier protein + Tetradecanoyl-CoA (n-C14:0CoA)  (cytosol)
   Genes: g.2555.peg.117

14. myristoyl-1-acylglycerol-3-phosphate O-acyltransferase (ACOAAGPAT140)
   1-tetradecanoyl-sn-glycerol 3-phosphate + Tetradecanoyl-CoA (n-C14:0CoA) → CoA + 1,2-ditetradecanoyl-sn-glycerol 3-phosphate  (cytosol)
   Genes: g.2555.peg.932

15. CDP-diacylglycerol synthetase (n-C14:0) (DASYN140), EC 2.7.7.41
   CTP + H+ + 1,2-ditetradecanoyl-sn-glycerol 3-phosphate → CDP-1,2-ditetradecanoylglycerol + Diphosphate  (cytosol)
   Genes: g.2555.peg.429

16. Phosphatidylserine syntase (n-C14:0) (PSSA140)
   CDP-1,2-ditetradecanoylglycerol + L-serine → CMP + H+ + phosphatidylserine (ditetradecanoyl, n-C14:0)  (cytosol)
   Genes: g.2555.peg.1825

17. Phosphatidylserine decarboxylase (n-C14:0) (PSD140)
   H+ + phosphatidylserine (ditetradecanoyl, n-C14:0) → CO2 + phosphatidylethanolamine (ditetradecanoyl, n-C14:0)  (cytosol)
   Genes: g.2555.peg.1729

18. stearoyl-1-acylglycerol-3-phosphate O-acyltransferase (ACOAAGPAT180)
   1-octadecanoyl-sn-glycerol 3-phosphate + Stearoyl-CoA (n-C18:0CoA) → CoA + 1,2-dioctadecanoyl-sn-glycerol 3-phosphate  (cytosol)
   Genes: g.2555.peg.932

19. CDP-diacylglycerol synthetase (n-C18:0) (DASYN180), EC 2.7.7.41
   CTP + H+ + 1,2-dioctadecanoyl-sn-glycerol 3-phosphate → CDP-1,2-dioctadecanoylglycerol + Diphosphate  (cytosol)
   Genes: g.2555.peg.429

20. Phosphatidylglycerol synthase (n-C18:0) (PGSA180), EC 2.7.8.5
   CDP-1,2-dioctadecanoylglycerol + Glycerol 3-phosphate → CMP + H+ + Phosphatidylglycerophosphate (dioctadecanoyl, n-C18:0)  (cytosol)
   Genes: unknown gene

21. phosphatidylglycerol phosphate phosphatase (n-C18:0) (PGPP180), EC 3.1.3.27
   H2O + Phosphatidylglycerophosphate (dioctadecanoyl, n-C18:0) → Phosphatidylglycerol (dioctadecanoyl, n-C18:0) + phosphate  (cytosol)
   Genes: g.2555.peg.1457

22. stearoyl-cardiolipin synthase (CLPNS180)
   2 Phosphatidylglycerol (dioctadecanoyl, n-C18:0) ⇌ cardiolipin (tetraoctadecanoyl, n-C18:0) + Glycerol  (cytosol)
   Genes: unknown gene

23. anteisoheptadecanoyl-cardiolipin synthase (CLPNSAI17)
   2 Phosphatidylglycerol (14-methyl-hexadecanoyl, anteiso-C17) ⇌ cardiolipin (14-methyl-hexadecanoyl, anteiso-C17) + Glycerol  (cytosol)
   Genes: unknown gene

24. isoheptadecanoyl-cardiolipin synthase (CLPNSI17)
   2 Phosphatidylglycerol (15-methyl-hexadecanoyl, iso-C17) ⇌ cardiolipin (15-methyl-hexadecanoyl, iso-C17) + Glycerol  (cytosol)
   Genes: unknown gene

25. Glycerol dehydrogenase (GLYCDx), EC 1.1.1.6
   Glycerol + NAD+ → glycerone + H+ + NADH  (cytosol)
   Genes: g.2555.peg.1950 or g.2555.peg.1950

26. Phosphatidylserine syntase (n-C18:0) (PSSA180), EC 2.7.8.8
   CDP-1,2-dioctadecanoylglycerol + L-serine → CMP + H+ + phosphatidylserine (dioctadecanoyl, n-C18:0)  (cytosol)
   Genes: g.2555.peg.1825

27. Phosphatidylserine decarboxylase (n-C18:0) (PSD180), EC 4.1.1.65
   H+ + phosphatidylserine (dioctadecanoyl, n-C18:0) → CO2 + phosphatidylethanolamine (dioctadecanoyl, n-C18:0)  (cytosol)
   Genes: g.2555.peg.1729

28. palmitoyl-1-acylglycerol-3-phosphate O-acyltransferase (ACOAAGPAT160)
   1-hexadecanoyl-sn-glycerol 3-phosphate + Palmitoyl-CoA (n-C16:0CoA) → CoA + 1,2-dihexadecanoyl-sn-glycerol 3-phosphate  (cytosol)
   Genes: g.2555.peg.932

29. CDP-diacylglycerol synthetase (n-C16:0) (DASYN160), EC 2.7.7.41
   CTP + H+ + 1,2-dihexadecanoyl-sn-glycerol 3-phosphate → CDP-1,2-dihexadecanoylglycerol + Diphosphate  (cytosol)
   Genes: g.2555.peg.429

30. Phosphatidylserine syntase (n-C16:0) (PSSA160), EC 2.7.8.8
   CDP-1,2-dihexadecanoylglycerol + L-serine → CMP + H+ + phosphatidylserine (dihexadecanoyl, n-C16:0)  (cytosol)
   Genes: g.2555.peg.1825

31. Phosphatidylserine decarboxylase (n-C16:0) (PSD160), EC 4.1.1.65
   H+ + phosphatidylserine (dihexadecanoyl, n-C16:0) → CO2 + phosphatidylethanolamine (dihexadecanoyl, n-C16:0)  (cytosol)
   Genes: g.2555.peg.1729

32. isotetradecanoyl-1-acylglycerol-3-phosphate O-acyltransferase (ACOAAGPATI14)
   1-isotetradecanoyl-sn-glycerol 3-phosphate (12-methyl-tridecanoyl, iso-C14) + fa1coa,Iso-C14:0 CoA Isotetradecanoyl-CoA → CoA + H+ + 1,2-diisotetradecanoyl-sn-glycerol 3-phosphate (12-methyl-tridecanoyl, iso-C14)  (cytosol)
   Genes: g.2555.peg.932

33. isotetradecanoyl-phosphatidate cytidylyltransferase (DASYNI14)
   CTP + H+ + 1,2-diisotetradecanoyl-sn-glycerol 3-phosphate (12-methyl-tridecanoyl, iso-C14) → CDP-1,2-diisotetradecanoylglycerol (12-methyl-tridecanoyl, iso-C14) + Diphosphate  (cytosol)
   Genes: g.2555.peg.429

34. isotetradecanoyl-CDPdiacylglycerol-serine O-phosphatidyltransferase (PSSAI14)
   CDP-1,2-diisotetradecanoylglycerol (12-methyl-tridecanoyl, iso-C14) + L-serine → CMP + H+ + Phosphatidylserine (12-methyl-tridecanoyl, iso-C14)  (cytosol)
   Genes: g.2555.peg.1825

35. isotetradecanoyl-phosphatidylserine decarboxylase (PSDI14)
   H+ + Phosphatidylserine (12-methyl-tridecanoyl, iso-C14) → CO2 + Phosphatidylethanolamine (12-methyl-tridecanoyl, iso-C14)  (cytosol)
   Genes: g.2555.peg.1729

36. isotetradecanoyl-glycerol-3-phosphate O-acyltransferase (G3PATI14)
   Glycerol 3-phosphate + H+ + fa1coa,Iso-C14:0 CoA Isotetradecanoyl-CoA → 1-isotetradecanoyl-sn-glycerol 3-phosphate (12-methyl-tridecanoyl, iso-C14) + CoA  (cytosol)
   Genes: g.2555.peg.746 and g.2555.peg.853

37. isopentadecanoyl-1-acylglycerol-3-phosphate O-acyltransferase (ACOAAGPATI15)
   1-isopentadecanoyl-sn-glycerol 3-phosphate (13-methyl-tetradecanoyl, iso-C15) + fa3coa,Iso-C15:0 CoA Isopentadecanoyl-CoA → CoA + H+ + 1,2-diisopentadecanoyl-sn-glycerol 3-phosphate (13-methyl-tetradecanoyl, iso-C15)  (cytosol)
   Genes: g.2555.peg.932

38. isopentadecanoyl-phosphatidate cytidylyltransferase (DASYNI15)
   CTP + H+ + 1,2-diisopentadecanoyl-sn-glycerol 3-phosphate (13-methyl-tetradecanoyl, iso-C15) → CDP-1,2-diisopentadecanoylglycerol (13-methyl-tetradecanoyl, iso-C15) + Diphosphate  (cytosol)
   Genes: g.2555.peg.429

39. isopentadecanoyl-CDPdiacylglycerol-serine O-phosphatidyltransferase (PSSAI15)
   CDP-1,2-diisopentadecanoylglycerol (13-methyl-tetradecanoyl, iso-C15) + L-serine → CMP + H+ + Phosphatidylserine (13-methyl-tetradecanoyl, iso-C15)  (cytosol)
   Genes: g.2555.peg.1825

40. isopentadecanoyl-phosphatidylserine decarboxylase (PSDI15)
   H+ + Phosphatidylserine (13-methyl-tetradecanoyl, iso-C15) → CO2 + Phosphatidylethanolamine (13-methyl-tetradecanoyl, iso-C15)  (cytosol)
   Genes: g.2555.peg.1729

41. isopentadecanoyl-glycerol-3-phosphate O-acyltransferase (G3PATI15)
   Glycerol 3-phosphate + H+ + fa3coa,Iso-C15:0 CoA Isopentadecanoyl-CoA → 1-isopentadecanoyl-sn-glycerol 3-phosphate (13-methyl-tetradecanoyl, iso-C15) + CoA  (cytosol)
   Genes: g.2555.peg.746 and g.2555.peg.853

42. isoheptadecanoyl-1-acylglycerol-3-phosphate O-acyltransferase (ACOAAGPATI17)
   1-isoheptadecanoyl-sn-glycerol 3-phosphate (15-methyl-hexadecanoyl, iso-C17) + fa11coa, Iso-C17:0 CoA Isoheptadecanoyl-CoA → CoA + 1,2-diisoheptadecanoyl-sn-glycerol 3-phosphate (15-methyl-hexadecanoyl, iso-C17)  (cytosol)
   Genes: g.2555.peg.932

43. isoheptadecanoyl-phosphatidate cytidylyltransferase (DASYNI17)
   CTP + H+ + 1,2-diisoheptadecanoyl-sn-glycerol 3-phosphate (15-methyl-hexadecanoyl, iso-C17) → CDP-1,2-diisoheptadecanoylglycerol (15-methyl-hexadecanoyl, iso-C17) + Diphosphate  (cytosol)
   Genes: g.2555.peg.429

44. isoheptadecanoyl-CDPdiacylglycerolsn-glycerol-3-phosphate 3-phosphatidyltransferase (PGSAI17)
   CDP-1,2-diisoheptadecanoylglycerol (15-methyl-hexadecanoyl, iso-C17) + Glycerol 3-phosphate → CMP + H+ + Phosphatidylglycerophosphate (15-methyl-hexadecanoyl, iso-C17)  (cytosol)
   Genes: unknown gene

45. isoheptadecanoyl-Phosphatidylglycerophosphate phosphohydrolase (PGPPI17)
   H2O + Phosphatidylglycerophosphate (15-methyl-hexadecanoyl, iso-C17) → Phosphatidylglycerol (15-methyl-hexadecanoyl, iso-C17) + phosphate  (cytosol)
   Genes: g.2555.peg.1457

46. isoheptadecanoyl-CDPdiacylglycerol-serine O-phosphatidyltransferase (PSSAI17)
   CDP-1,2-diisoheptadecanoylglycerol (15-methyl-hexadecanoyl, iso-C17) + L-serine → CMP + H+ + Phosphatidylserine (15-methyl-hexadecanoyl, iso-C17)  (cytosol)
   Genes: g.2555.peg.1825

47. isoheptadecanoyl-phosphatidylserine decarboxylase (PSDI17)
   H+ + Phosphatidylserine (15-methyl-hexadecanoyl, iso-C17) → CO2 + Phosphatidylethanolamine (15-methyl-hexadecanoyl, iso-C17)  (cytosol)
   Genes: g.2555.peg.1729

48. isoheptadecanoyl-glycerol-3-phosphate O-acyltransferase (G3PATI17)
   Glycerol 3-phosphate + fa11coa, Iso-C17:0 CoA Isoheptadecanoyl-CoA → 1-isoheptadecanoyl-sn-glycerol 3-phosphate (15-methyl-hexadecanoyl, iso-C17) + CoA  (cytosol)
   Genes: g.2555.peg.853 and g.2555.peg.746

49. isohexadecanoyl-1-acylglycerol-3-phosphate O-acyltransferase (ACOAAGPATI16)
   1-isohexadecanoyl-sn-glycerol 3-phosphate (14-methyl-pentadecanoyl, iso-C16) + fa6coa,Iso-C16:0 CoA Isohexadecanoyl-CoA → CoA + H+ + 1,2-diisohexadecanoyl-sn-glycerol 3-phosphate (14-methyl-pentadecanoyl, iso-C16)  (cytosol)
   Genes: g.2555.peg.932

50. isohexadecanoyl-phosphatidate cytidylyltransferase (DASYNI16)
   CTP + H+ + 1,2-diisohexadecanoyl-sn-glycerol 3-phosphate (14-methyl-pentadecanoyl, iso-C16) → CDP-1,2-diisohexadecanoylglycerol (14-methyl-pentadecanoyl, iso-C16) + Diphosphate  (cytosol)
   Genes: g.2555.peg.429

51. isohexadecanoyl-CDPdiacylglycerol-serine O-phosphatidyltransferase (PSSAI16)
   CDP-1,2-diisohexadecanoylglycerol (14-methyl-pentadecanoyl, iso-C16) + L-serine → CMP + H+ + Phosphatidylserine (14-methyl-pentadecanoyl, iso-C16)  (cytosol)
   Genes: g.2555.peg.1825

52. isohexadecanoyl-phosphatidylserine decarboxylase (PSDI16)
   H+ + Phosphatidylserine (14-methyl-pentadecanoyl, iso-C16) → CO2 + Phosphatidylethanolamine (14-methyl-pentadecanoyl, iso-C16)  (cytosol)
   Genes: g.2555.peg.1729

53. isohexadecanoyl-glycerol-3-phosphate O-acyltransferase (G3PATI16)
   Glycerol 3-phosphate + H+ + fa6coa,Iso-C16:0 CoA Isohexadecanoyl-CoA → 1-isohexadecanoyl-sn-glycerol 3-phosphate (14-methyl-pentadecanoyl, iso-C16) + CoA  (cytosol)
   Genes: g.2555.peg.746 and g.2555.peg.853

54. anteisopentadecanoyl-1-acylglycerol-3-phosphate O-acyltransferase (ACOAAGPATAI15)
   1-anteisopentadecanoyl-sn-glycerol 3-phosphate (12-methyl-tetradecanoyl, anteiso-C15) + fa4coa,Anteiso-C15:0 CoA Anteisopentadecanoyl-CoA → CoA + H+ + 1,2-dianteisopentadecanoyl-sn-glycerol 3-phosphate (12-methyl-tetradecanoyl, anteiso-C15)  (cytosol)
   Genes: g.2555.peg.932

55. anteisopentadecanoyl-phosphatidate cytidylyltransferase (DASYNAI15)
   CTP + H+ + 1,2-dianteisopentadecanoyl-sn-glycerol 3-phosphate (12-methyl-tetradecanoyl, anteiso-C15) → CDP-1,2-dianteisopentadecanoylglycerol (12-methyl-tetradecanoyl, anteiso-C15) + Diphosphate  (cytosol)
   Genes: g.2555.peg.429

56. anteisopentadecanoyl-CDPdiacylglycerol-serine O-phosphatidyltransferase (PSSAAI15)
   CDP-1,2-dianteisopentadecanoylglycerol (12-methyl-tetradecanoyl, anteiso-C15) + L-serine → CMP + H+ + Phosphatidylserine (12-methyl-tetradecanoyl, anteiso-C15)  (cytosol)
   Genes: g.2555.peg.1825

57. anteisopentadecanoyl-phosphatidylserine decarboxylase (PSDAI15)
   H+ + Phosphatidylserine (12-methyl-tetradecanoyl, anteiso-C15) → CO2 + Phosphatidylethanolamine (12-methyl-tetradecanoyl, anteiso-C15)  (cytosol)
   Genes: g.2555.peg.1729

58. anteisopentadecanoyl-glycerol-3-phosphate O-acyltransferase (G3PATAI15)
   fa4coa,Anteiso-C15:0 CoA Anteisopentadecanoyl-CoA + Glycerol 3-phosphate + H+ → 1-anteisopentadecanoyl-sn-glycerol 3-phosphate (12-methyl-tetradecanoyl, anteiso-C15) + CoA  (cytosol)
   Genes: g.2555.peg.853 and g.2555.peg.746

59. anteisoheptadecanoyl-1-acylglycerol-3-phosphate O-acyltransferase (ACOAAGPATAI17)
   1-anteisoheptadecanoyl-sn-glycerol 3-phosphate (14-methyl-hexadecanoyl, anteiso-C17) + fa12coa,Anteiso-C17:0 CoA Anteisoheptadecanoyl-CoA → CoA + 1,2-dianteisoheptadecanoyl-sn-glycerol 3-phosphate (14-methyl-hexadecanoyl, anteiso-C17)  (cytosol)
   Genes: g.2555.peg.932

60. anteisoheptadecanoyl-phosphatidate cytidylyltransferase (DASYNAI17)
   CTP + H+ + 1,2-dianteisoheptadecanoyl-sn-glycerol 3-phosphate (14-methyl-hexadecanoyl, anteiso-C17) → CDP-1,2-dianteisoheptadecanoylglycerol (14-methyl-hexadecanoyl, anteiso-C17) + Diphosphate  (cytosol)
   Genes: g.2555.peg.429

61. anteisoheptadecanoyl-CDPdiacylglycerolsn-glycerol-3-phosphate 3-phosphatidyltransferase (PGSAAI17)
   CDP-1,2-dianteisoheptadecanoylglycerol (14-methyl-hexadecanoyl, anteiso-C17) + Glycerol 3-phosphate → CMP + H+ + Phosphatidylglycerophosphate (14-methyl-hexadecanoyl, anteiso-C17)  (cytosol)
   Genes: unknown gene

62. anteisoheptadecanoyl-Phosphatidylglycerophosphate phosphohydrolase (PGPPAI17)
   H2O + Phosphatidylglycerophosphate (14-methyl-hexadecanoyl, anteiso-C17) → Phosphatidylglycerol (14-methyl-hexadecanoyl, anteiso-C17) + phosphate  (cytosol)
   Genes: g.2555.peg.1457

63. anteisoheptadecanoyl-CDPdiacylglycerol-serine O-phosphatidyltransferase (PSSAAI17)
   CDP-1,2-dianteisoheptadecanoylglycerol (14-methyl-hexadecanoyl, anteiso-C17) + L-serine → CMP + H+ + Phosphatidylserine (14-methyl-hexadecanoyl, anteiso-C17)  (cytosol)
   Genes: g.2555.peg.1825

64. anteisoheptadecanoyl-phosphatidylserine decarboxylase (PSDAI17)
   H+ + Phosphatidylserine (14-methyl-hexadecanoyl, anteiso-C17) → CO2 + Phosphatidylethanolamine (14-methyl-hexadecanoyl, anteiso-C17)  (cytosol)
   Genes: g.2555.peg.1729

65. anteisoheptadecanoyl-glycerol-3-phosphate O-acyltransferase (G3PATAI17)
   fa12coa,Anteiso-C17:0 CoA Anteisoheptadecanoyl-CoA + Glycerol 3-phosphate → 1-anteisoheptadecanoyl-sn-glycerol 3-phosphate (14-methyl-hexadecanoyl, anteiso-C17) + CoA  (cytosol)
   Genes: g.2555.peg.853 and g.2555.peg.746

66. glycerol-3-phosphate acyltransferase (C12:0) (G3PAT120), EC 2.3.1.15
   Dodecanoyl-ACP (n-C12:0ACP) + Glycerol 3-phosphate → 1-acyl-sn-glycerol 3-phosphate(2-) + acyl carrier protein  (cytosol)
   Genes: g.2555.peg.853 and g.2555.peg.746

67. 1-tetradecanoyl-sn-glycerol 3-phosphate O-acyltransferase (n-C12:0) (AGPAT120), EC 2.3.1.51
   1-acyl-sn-glycerol 3-phosphate(2-) + Dodecanoyl-ACP (n-C12:0ACP) → acyl carrier protein + 1,2-didodecanoyl-sn-glycerol 3-phosphate  (cytosol)
   Genes: g.2555.peg.932

68. CDP-diacylglycerol synthetase (n-C12:0) (DASYN120), EC 2.7.7.41
   CTP + H+ + 1,2-didodecanoyl-sn-glycerol 3-phosphate → CDP-1,2-didodecanoylglycerol + Diphosphate  (cytosol)
   Genes: g.2555.peg.429

69. Phosphatidylserine syntase (n-C12:0) (PSSA120), EC 2.7.8.8
   CDP-1,2-didodecanoylglycerol + L-serine → CMP + H+ + phosphatidylserine (didodecanoyl, n-C12:0)  (cytosol)
   Genes: g.2555.peg.1825

70. Phosphatidylserine decarboxylase (n-C12:0) (PSD120), EC 4.1.1.65
   H+ + phosphatidylserine (didodecanoyl, n-C12:0) → CO2 + phosphatidylethanolamine (didodecanoyl, n-C12:0)  (cytosol)
   Genes: g.2555.peg.1729

71. glycerol-3-phosphate acyltransferase (C14:0) (G3PAT140), EC 2.3.1.15
   Glycerol 3-phosphate + Myristoyl-ACP (n-C14:0ACP) → 1-tetradecanoyl-sn-glycerol 3-phosphate + acyl carrier protein  (cytosol)
   Genes: g.2555.peg.853 and g.2555.peg.746

72. 1-tetradecanoyl-sn-glycerol 3-phosphate O-acyltransferase (n-C14:0) (AGPAT140), EC 2.3.1.51
   1-tetradecanoyl-sn-glycerol 3-phosphate + Myristoyl-ACP (n-C14:0ACP) → acyl carrier protein + 1,2-ditetradecanoyl-sn-glycerol 3-phosphate  (cytosol)
   Genes: g.2555.peg.932

73. glycerol-3-phosphate acyltransferase (C14:1) (G3PAT141), EC 2.3.1.15
   Glycerol 3-phosphate + cis-tetradec-7-enoyl-[acyl-carrier protein] (n-C14:1) → 1-tetradec-7-enoyl-sn-glycerol 3-phosphate + acyl carrier protein  (cytosol)
   Genes: g.2555.peg.746 and g.2555.peg.853

74. 1-tetradec-7-enoyl-sn-glycerol 3-phosphate O-acyltransferase (n-C14:1) (AGPAT141), EC 2.3.1.51
   1-tetradec-7-enoyl-sn-glycerol 3-phosphate + cis-tetradec-7-enoyl-[acyl-carrier protein] (n-C14:1) → acyl carrier protein + 1,2-ditetradec-7-enoyl-sn-glycerol 3-phosphate  (cytosol)
   Genes: g.2555.peg.932

75. CDP-diacylglycerol synthetase (n-C14:1) (DASYN141), EC 2.7.7.41
   CTP + H+ + 1,2-ditetradec-7-enoyl-sn-glycerol 3-phosphate → CDP-1,2-ditetradec-7-enoylglycerol + Diphosphate  (cytosol)
   Genes: g.2555.peg.429

76. Phosphatidylserine syntase (n-C14:1) (PSSA141)
   CDP-1,2-ditetradec-7-enoylglycerol + L-serine → CMP + H+ + phosphatidylserine (ditetradec-7-enoyl, n-C14:1)  (cytosol)
   Genes: g.2555.peg.1825

77. Phosphatidylserine decarboxylase (n-C14:1) (PSD141)
   H+ + phosphatidylserine (ditetradec-7-enoyl, n-C14:1) → CO2 + phosphatidylethanolamine (ditetradec-7-enoyl, n-C14:1)  (cytosol)
   Genes: g.2555.peg.1729

78. glycerol-3-phosphate acyltransferase (C16:0) (G3PAT160), EC 2.3.1.15
   Glycerol 3-phosphate + Palmitoyl-ACP (n-C16:0ACP) → 1-hexadecanoyl-sn-glycerol 3-phosphate + acyl carrier protein  (cytosol)
   Genes: g.2555.peg.746 and g.2555.peg.853

79. 1-hexadecanoyl-sn-glycerol 3-phosphate O-acyltransferase (n-C16:0) (AGPAT160), EC 2.3.1.51
   1-hexadecanoyl-sn-glycerol 3-phosphate + Palmitoyl-ACP (n-C16:0ACP) → acyl carrier protein + 1,2-dihexadecanoyl-sn-glycerol 3-phosphate  (cytosol)
   Genes: g.2555.peg.932

80. glycerol-3-phosphate acyltransferase (C16:1) (G3PAT161), EC 2.3.1.15
   Glycerol 3-phosphate + cis-hexadec-9-enoyl-[acyl-carrier protein] (n-C16:1) → 1-hexadec-9-enoyl-sn-glycerol 3-phosphate + acyl carrier protein  (cytosol)
   Genes: g.2555.peg.746 and g.2555.peg.853

81. 1-hexadec-7-enoyl-sn-glycerol 3-phosphate O-acyltransferase (n-C16:1) (AGPAT161), EC 2.3.1.51
   1-hexadec-9-enoyl-sn-glycerol 3-phosphate + cis-hexadec-9-enoyl-[acyl-carrier protein] (n-C16:1) → acyl carrier protein + 1,2-dihexadec-9-enoyl-sn-glycerol 3-phosphate  (cytosol)
   Genes: g.2555.peg.932

82. CDP-diacylglycerol synthetase (n-C16:1) (DASYN161), EC 2.7.7.41
   CTP + H+ + 1,2-dihexadec-9-enoyl-sn-glycerol 3-phosphate → CDP-1,2-dihexadec-9-enoylglycerol + Diphosphate  (cytosol)
   Genes: g.2555.peg.429

83. Phosphatidylserine syntase (n-C16:1) (PSSA161), EC 2.7.8.8
   CDP-1,2-dihexadec-9-enoylglycerol + L-serine → CMP + H+ + phosphatidylserine (dihexadec-9-enoyl, n-C16:1)  (cytosol)
   Genes: g.2555.peg.1825

84. Phosphatidylserine decarboxylase (n-C16:1) (PSD161), EC 4.1.1.65
   H+ + phosphatidylserine (dihexadec-9-enoyl, n-C16:1) → CO2 + phosphatidylethanolamine (dihexadec-9enoyl, n-C16:1)  (cytosol)
   Genes: g.2555.peg.1729

85. glycerol-3-phosphate acyltransferase (C18:0) (G3PAT180), EC 2.3.1.15
   Glycerol 3-phosphate + Octadecanoyl-ACP (n-C18:0ACP) → 1-octadecanoyl-sn-glycerol 3-phosphate + acyl carrier protein  (cytosol)
   Genes: g.2555.peg.853 and g.2555.peg.746

86. 1-octadecanoyl-sn-glycerol 3-phosphate O-acyltransferase (n-C18:0) (AGPAT180), EC 2.3.1.51
   1-octadecanoyl-sn-glycerol 3-phosphate + Octadecanoyl-ACP (n-C18:0ACP) → acyl carrier protein + 1,2-dioctadecanoyl-sn-glycerol 3-phosphate  (cytosol)
   Genes: g.2555.peg.932

87. glycerol-3-phosphate acyltransferase (C18:1) (G3PAT181), EC 2.3.1.15
   Glycerol 3-phosphate + cis-octadec-11-enoyl-[acyl-carrier protein] (n-C18:1) → 1-octadec-11-enoyl-sn-glycerol 3-phosphate + acyl carrier protein  (cytosol)
   Genes: g.2555.peg.746 and g.2555.peg.853

88. 1-octadec-7-enoyl-sn-glycerol 3-phosphate O-acyltransferase (n-C18:1) (AGPAT181), EC 2.3.1.51
   1-octadec-11-enoyl-sn-glycerol 3-phosphate + cis-octadec-11-enoyl-[acyl-carrier protein] (n-C18:1) → acyl carrier protein + 1,2-dioctadec-11-enoyl-sn-glycerol 3-phosphate  (cytosol)
   Genes: g.2555.peg.932

89. CDP-diacylglycerol synthetase (n-C18:1) (DASYN181), EC 2.7.7.41
   CTP + H+ + 1,2-dioctadec-11-enoyl-sn-glycerol 3-phosphate → CDP-1,2-dioctadec-11-enoylglycerol + Diphosphate  (cytosol)
   Genes: g.2555.peg.429

90. Phosphatidylserine syntase (n-C18:1) (PSSA181), EC 2.7.8.8
   CDP-1,2-dioctadec-11-enoylglycerol + L-serine → CMP + H+ + phosphatidylserine (dioctadec-11-enoyl, n-C18:1)  (cytosol)
   Genes: g.2555.peg.1825

91. Phosphatidylserine decarboxylase (n-C18:1) (PSD181), EC 4.1.1.65
   H+ + phosphatidylserine (dioctadec-11-enoyl, n-C18:1) → CO2 + phosphatidylethanolamine (dioctadec-11-enoyl, n-C18:1)  (cytosol)
   Genes: g.2555.peg.1729

92. Glycerol-3-Phosphate Dehydrogenase (NAD) (G3PD1), EC 1.1.1.8, 1.1.1.94
   Glycerol 3-phosphate + NAD+ ⇌ Dihydroxyacetone phosphate + H+ + NADH  (cytosol)
   Genes: g.2555.peg.492 or g.2555.peg.492

93. Alkaline Phosphatase (ALKP), EC 3.1.3, 3.1.3.1, 3.1.3.2
   Dihydroxyacetone phosphate + H2O → glycerone + phosphate  (cytosol)
   Genes: g.2555.peg.252

94. glycerol-3-phosphate dehydrogenase (NADP) (G3PD2), EC 1.1.1.94
   Glycerol 3-phosphate + NADP+ → Dihydroxyacetone phosphate + H+ + NADPH  (cytosol)
   Genes: g.2555.peg.492 or g.2555.peg.492

95. glycerol 3 phosphate dehydrogenase FAD irreversible (G3PD8i)
   FAD + Glycerol 3-phosphate → Dihydroxyacetone phosphate + FADH2  (cytosol)
   Genes: g.2555.peg.1512

96. Phosphoethanolamine Cytidyltransferase (PETHCT), EC 2.7.7.14
   CTP + O-phosphonatoethanaminium(1-) + H+ → CDP-ethanolamine(1-) + Diphosphate  (cytosol)
   Genes: g.2555.peg.888

97. phosphatidylglycerol phosphate phosphatase (n-C14:0) (PGPP120), EC 3.1.3.27
   H2O + Phosphatidylglycerophosphate (didodecanoyl, n-C12:0) → Phosphatidylglycerol (didodecanoyl, n-C12:0) + phosphate  (cytosol)
   Genes: g.2555.peg.1457

98. phosphatidylglycerol phosphate phosphatase (n-C14:0) (PGPP140)
   H2O + Phosphatidylglycerophosphate (ditetradecanoyl, n-C14:0) → Phosphatidylglycerol (ditetradecanoyl, n-C14:0) + phosphate  (cytosol)
   Genes: g.2555.peg.1457

99. phosphatidylglycerol phosphate phosphatase (n-C14:1) (PGPP141)
   H2O + Phosphatidylglycerophosphate (ditetradec-7-enoyl, n-C14:1) → Phosphatidylglycerol (ditetradec-7-enoyl, n-C14:1) + phosphate  (cytosol)
   Genes: g.2555.peg.1457

100. phosphatidylglycerol phosphate phosphatase (n-C16:0) (PGPP160), EC 3.1.3.27
   H2O + Phosphatidylglycerophosphate (dihexadecanoyl, n-C16:0) → Phosphatidylglycerol (dihexadecanoyl, n-C16:0) + phosphate  (cytosol)
   Genes: g.2555.peg.1457

101. phosphatidylglycerol phosphate phosphatase (n-C16:1) (PGPP161), EC 3.1.3.27
   H2O + Phosphatidylglycerophosphate (dihexadec-9-enoyl, n-C16:1) → Phosphatidylglycerol (dihexadec-9-enoyl, n-C16:1) + phosphate  (cytosol)
   Genes: g.2555.peg.1457

102. phosphatidylglycerol phosphate phosphatase (n-C18:1) (PGPP181), EC 3.1.3.27
   H2O + Phosphatidylglycerophosphate (dioctadec-11-enoyl, n-C18:1) → Phosphatidylglycerol (dioctadec-11-enoyl, n-C18:1) + phosphate  (cytosol)
   Genes: g.2555.peg.1457

103. anteisopentadecanoyl-Phosphatidylglycerophosphate phosphohydrolase (PGPPAI15)
   H2O + Phosphatidylglycerophosphate (12-methyl-tetradecanoyl, anteiso-C15) → Phosphatidylglycerol (12-methyl-tetradecanoyl, anteiso-C15) + phosphate  (cytosol)
   Genes: g.2555.peg.1457

104. isotetradecanoyl-Phosphatidylglycerophosphate phosphohydrolase (PGPPI14)
   H2O + Phosphatidylglycerophosphate (12-methyltridecanoyl, iso-C14) → Phosphatidylglycerol (12-methyltridecanoyl, iso-C14) + phosphate  (cytosol)
   Genes: g.2555.peg.1457

105. isopentadecanoyl-Phosphatidylglycerophosphate phosphohydrolase (PGPPI15)
   H2O + Phosphatidylglycerophosphate (13-methyltetradecanoyl, iso-C15) → Phosphatidylglycerol (13-methyltetradecanoyl, iso-C15) + phosphate  (cytosol)
   Genes: g.2555.peg.1457

106. isohexadecanoyl-Phosphatidylglycerophosphate phosphohydrolase (PGPPI16)
   H2O + Phosphatidylglycerophosphate (14-methylpentadecanoyl, iso-C16) → Phosphatidylglycerol (14-methylpentadecanoyl, iso-C16) + phosphate  (cytosol)
   Genes: g.2555.peg.1457